Taurine and hypotaurine metabolism in Salmonella enterica subsp enterica serovar Montevideo str 42N
Subsystem of AGORA2 Salmonella enterica subsp enterica serovar Montevideo str 42N, a genome-scale metabolic model of Salmonella enterica subsp enterica serovar Montevideo str 42N, version 2.01. It holds 3 reactions and 7 genes.

1. 3-Sulfoalanine Carboxy-Lyase (LCYSTCBOXL), EC 4.1.1.15, 4.1.1.29
   L-cysteate(1-) + H+ => CO2 + Taurine  (cytosol)
   Genes: WP_001278580.1 or WP_000978689.1

2. L-arginine:taurine amidinotransferase (TAUAT)
   L-arginine + Taurine <=> Ornithine + Taurocyamine  (cytosol)
   Genes: WP_000130179.1 or SEEM42N_RS35815 or SEEM42N_RS28610 or SEEM42N_RS35080

3. Hypotaurine:NAD+ Oxidoreductase (r0381)
   H2O + Hypotaurine + NAD+ <=> H+ + NADH + Taurine  (cytosol)
   Genes: WP_000160775.1

Genes: WP_001278580.1, WP_000978689.1, WP_000130179.1, SEEM42N_RS35815, SEEM42N_RS28610, SEEM42N_RS35080, WP_000160775.1